A KEGG organism pathway
Organism: Haemophilus influenzae Hi375 (Prokaryotes > Bacteria > other Gammaproteobacteria > Haemophilus)
Genes are placed on KEGG's reference pathway by orthology. The organism may not use every step.

[Reaction sequence 1]
(1) ADP => dADP. dADP + Thioredoxin disulfide + H2O <=> Thioredoxin + ADP (R02017, EC 1.17.4.1). Catalysed by ribonucleoside-diphosphate reductase alpha chain: NF38_05935; ribonucleoside-diphosphate reductase beta chain: NF38_05930.
(2) dADP <=> dATP. ATP + dADP <=> ADP + dATP (R01137, EC 2.7.4.6). Catalysed by nucleoside-diphosphate kinase: NF38_00595.
(3) New starting compound: GDP => dGDP. dGDP + Thioredoxin disulfide + H2O <=> GDP + Thioredoxin (R02019, EC 1.17.4.1). Catalysed by ribonucleoside-diphosphate reductase alpha chain: NF38_05935; ribonucleoside-diphosphate reductase beta chain: NF38_05930.
(4) dGDP <=> dGTP. ATP + dGDP <=> ADP + dGTP (R01857, EC 2.7.4.6). Catalysed by nucleoside-diphosphate kinase: NF38_00595.
(5) New starting compound: CDP => dCDP. dCDP + Thioredoxin disulfide + H2O <=> Thioredoxin + CDP (R02024, EC 1.17.4.1). Catalysed by ribonucleoside-diphosphate reductase alpha chain: NF38_05935; ribonucleoside-diphosphate reductase beta chain: NF38_05930.
(6) dCDP <=> dCTP. ATP + dCDP <=> ADP + dCTP (R02326, EC 2.7.4.6). Catalysed by nucleoside-diphosphate kinase: NF38_00595.
(7) New starting compound: UDP <=> dUDP. dUDP + Thioredoxin disulfide + H2O <=> Thioredoxin + UDP (R02018, EC 1.17.4.1). Catalysed by ribonucleoside-diphosphate reductase alpha chain: NF38_05935; ribonucleoside-diphosphate reductase beta chain: NF38_05930.
(8) dUDP <=> dUTP. ATP + dUDP <=> ADP + dUTP (R02331, EC 2.7.4.6). Catalysed by nucleoside-diphosphate kinase: NF38_00595.

[Reaction sequence 2]
(1) UDP <=> dUDP. Reaction R02018 (NF38_05935, NF38_05930), as in step 7 of reaction sequence 1.
(2) dUDP <=> dUTP. Reaction R02331 (NF38_00595), as in step 8 of reaction sequence 1.
(3) dUTP => dUMP. dUTP + H2O <=> dUMP + Diphosphate (R02100, EC 3.6.1.23). Catalysed by dUTP diphosphatase: NF38_00190.
(4) dUMP => dTMP. dUMP + 5,10-Methylenetetrahydrofolate <=> Dihydrofolate + dTMP (R02101, EC 2.1.1.45). Catalysed by thymidylate synthase: NF38_00450.
(5) dTMP => dTDP. ATP + dTMP <=> ADP + dTDP (R02094, EC 2.7.4.9). Catalysed by dTMP kinase: NF38_02780.
(6) dTDP <=> dTTP. ATP + dTDP <=> ADP + dTTP (R02093, EC 2.7.4.6). Catalysed by nucleoside-diphosphate kinase: NF38_00595.

[Reaction sequence 3]
(1) IMP => Xanthosine 5'-phosphate. IMP + NAD+ + H2O <=> Xanthosine 5'-phosphate + NADH + H+ (R01130, EC 1.1.1.205). Catalysed by IMP dehydrogenase: NF38_04285.
(2) Xanthosine 5'-phosphate => GMP. ATP + Xanthosine 5'-phosphate + Ammonia <=> AMP + Diphosphate + GMP (R01230, EC 6.3.5.2). Catalysed by GMP synthase (glutamine-hydrolysing): guaA (NF38_04280). Alternatively: ATP + Xanthosine 5'-phosphate + L-Glutamine + H2O <=> AMP + Diphosphate + GMP + L-Glutamate (R01231, EC 6.3.5.2). Catalysed by GMP synthase (glutamine-hydrolysing): guaA.
(3) GMP <=> GDP. ATP + GMP <=> ADP + GDP (R00332, EC 2.7.4.8). Catalysed by guanylate kinase: NF38_05490.
(4) GDP <=> GTP. ATP + GDP <=> ADP + GTP (R00330, EC 2.7.4.6). Catalysed by nucleoside-diphosphate kinase: NF38_00595.

[Reaction sequence 4]
(1) UMP <=> UDP. ATP + UMP <=> ADP + UDP (R00158, EC 2.7.4.22). Catalysed by uridylate kinase: NF38_08785.
(2) UDP <=> UTP. ATP + UDP <=> ADP + UTP (R00156, EC 2.7.4.6). Catalysed by nucleoside-diphosphate kinase: NF38_00595.
(3) UTP => CTP. ATP + UTP + Ammonia <=> ADP + Orthophosphate + CTP (R00571, EC 6.3.4.2). Catalysed by CTP synthase: pyrG (NF38_08730). Alternatively: ATP + UTP + L-Glutamine + H2O <=> ADP + Orthophosphate + CTP + L-Glutamate (R00573, EC 6.3.4.2). Catalysed by CTP synthase: pyrG.
(4) CTP <=> CDP. ATP + CDP <=> ADP + CTP (R00570, EC 2.7.4.6). Catalysed by nucleoside-diphosphate kinase: NF38_00595.

[Reaction sequence 5]
(1) IMP => N6-(1,2-Dicarboxyethyl)-AMP. GTP + IMP + L-Aspartate <=> GDP + Orthophosphate + N6-(1,2-Dicarboxyethyl)-AMP (R01135, EC 6.3.4.4). Catalysed by adenylosuccinate synthase: NF38_07985.
(2) N6-(1,2-Dicarboxyethyl)-AMP => AMP. N6-(1,2-Dicarboxyethyl)-AMP <=> Fumarate + AMP (R01083, EC 4.3.2.2). Catalysed by adenylosuccinate lyase: NF38_01955.
(3) AMP <=> ADP. ATP + AMP <=> 2 ADP (R00127, EC 2.7.4.3). Catalysed by adenylate kinase: NF38_03635.
(4) ADP <=> ATP. ATP + NDP <=> ADP + Nucleoside triphosphate (R00331, EC 2.7.4.6). Catalysed by nucleoside-diphosphate kinase: NF38_00595.

[Reaction sequence 6 (genes listed for only part of it)]
(1) AMP => IMP. Reaction R00181. No gene is listed for this step.
(2) IMP => Inosine. IMP + H2O <=> Inosine + Orthophosphate (R01126, EC 3.1.3.5). Catalysed by 5'-nucleotidase: NF38_07345; 5'/3'-nucleotidase: NF38_01635; 5'-nucleotidase / UDP-sugar diphosphatase: NF38_04395.
(3) From the substrate of step 1: AMP => Adenosine. AMP + H2O <=> Adenosine + Orthophosphate (R00183, EC 3.1.3.5). Catalysed by 5'-nucleotidase: NF38_07345; 5'/3'-nucleotidase: NF38_01635; 5'-nucleotidase / UDP-sugar diphosphatase: NF38_04395.
(4) Adenosine => Inosine. Adenosine + H2O <=> Inosine + Ammonia (R01560, EC 3.5.4.4). Catalysed by purine-nucleoside/S-methyl-5'-thioadenosine phosphorylase / adenosine deaminase: NF38_04555.
(5) Inosine <=> Hypoxanthine. Inosine + Orthophosphate <=> Hypoxanthine + alpha-D-Ribose 1-phosphate (R01863, EC 2.4.2.1). Catalysed by purine-nucleoside phosphorylase: deoD (NF38_02485); purine-nucleoside/S-methyl-5'-thioadenosine phosphorylase / adenosine deaminase: NF38_04555.
(6) Hypoxanthine => Xanthine. Reaction R01768 or R01769. No gene is listed for this step.
(7) Xanthine => Urate. Reaction R02103 or R02107. No gene is listed for this step.

[Reaction sequence 7 (genes listed for only part of it)]
(1) GMP => Guanosine. GMP + H2O <=> Guanosine + Orthophosphate (R01227, EC 3.1.3.5). Catalysed by 5'-nucleotidase: NF38_07345; 5'/3'-nucleotidase: NF38_01635; 5'-nucleotidase / UDP-sugar diphosphatase: NF38_04395.
(2) Guanosine <=> Guanine. Guanosine + Orthophosphate <=> Guanine + alpha-D-Ribose 1-phosphate (R02147, EC 2.4.2.1). Catalysed by purine-nucleoside phosphorylase: deoD; purine-nucleoside/S-methyl-5'-thioadenosine phosphorylase / adenosine deaminase: NF38_04555.
(3) Guanine => Xanthine. Reaction R01676. No gene is listed for this step.
(4) Xanthine => Urate. Reaction R02103 or R02107. No gene is listed for this step.

[Further reactions]
- Adenine <=> AMP. AMP + Diphosphate <=> Adenine + 5-Phospho-alpha-D-ribose 1-diphosphate (R00190, EC 2.4.2.7). Catalysed by adenine phosphoribosyltransferase: NF38_06050.
- Hypoxanthine => IMP. IMP + Diphosphate <=> Hypoxanthine + 5-Phospho-alpha-D-ribose 1-diphosphate (R01132, EC 2.4.2.8). Catalysed by hypoxanthine phosphoribosyltransferase: NF38_08370.
- dGTP => Deoxyguanosine. dGTP + H2O <=> Deoxyguanosine + Triphosphate (R01856, EC 3.1.5.1). Catalysed by dGTPase: NF38_06515.
- dGMP => Deoxyguanosine. dGMP + H2O <=> Deoxyguanosine + Orthophosphate (R01968, EC 3.1.3.5). Catalysed by 5'-nucleotidase: NF38_07345; 5'/3'-nucleotidase: NF38_01635; 5'-nucleotidase / UDP-sugar diphosphatase: NF38_04395.
- Deoxyguanosine <=> Guanine. Deoxyguanosine + Orthophosphate <=> Guanine + 2-Deoxy-D-ribose 1-phosphate (R01969, EC 2.4.2.1). Catalysed by purine-nucleoside phosphorylase: deoD.
- Guanine => GMP. GMP + Diphosphate <=> Guanine + 5-Phospho-alpha-D-ribose 1-diphosphate (R01229, EC 2.4.2.22, 2.4.2.8). Catalysed by hypoxanthine phosphoribosyltransferase: NF38_08370; xanthine phosphoribosyltransferase: NF38_01680, NF38_01760.
- dGMP <=> dGDP. ATP + dGMP <=> ADP + dGDP (R02090, EC 2.7.4.8). Catalysed by guanylate kinase: NF38_05490.
- Uracil => UMP. UMP + Diphosphate <=> Uracil + 5-Phospho-alpha-D-ribose 1-diphosphate (R00966, EC 2.4.2.9). Catalysed by uracil phosphoribosyltransferase: upp (NF38_06040); pyrimidine operon attenuation protein / uracil phosphoribosyltransferase: NF38_02765.
- UMP => Uridine. UMP + H2O <=> Uridine + Orthophosphate (R00963, EC 3.1.3.5). Catalysed by 5'-nucleotidase: NF38_07345; 5'/3'-nucleotidase: NF38_01635; 5'-nucleotidase / UDP-sugar diphosphatase: NF38_04395.
- Uridine => UMP. ATP + Uridine <=> ADP + UMP (R00964, EC 2.7.1.48). Catalysed by uridine kinase: NF38_04770.
- Uridine => UMP. GTP + Uridine <=> GDP + UMP (R00968, EC 2.7.1.48). Catalysed by uridine kinase: NF38_04770.
- Uridine <=> Uracil. Uridine + Orthophosphate <=> Uracil + alpha-D-Ribose 1-phosphate (R01876, EC 2.4.2.3). Catalysed by uridine phosphorylase: NF38_03980.
- CMP => Cytidine. CMP + H2O <=> Cytidine + Orthophosphate (R00511, EC 3.1.3.5). Catalysed by 5'-nucleotidase: NF38_07345; 5'/3'-nucleotidase: NF38_01635; 5'-nucleotidase / UDP-sugar diphosphatase: NF38_04395.
- Cytidine => CMP. ATP + Cytidine <=> ADP + CMP (R00513, EC 2.7.1.48). Catalysed by uridine kinase: NF38_04770.
- CMP <=> CDP. ATP + CMP <=> ADP + CDP (R00512, EC 2.7.4.25). Catalysed by CMP/dCMP kinase: NF38_05995.
- Cytidine => CMP. GTP + Cytidine <=> GDP + CMP (R00517, EC 2.7.1.48). Catalysed by uridine kinase: NF38_04770.
- Cytidine => Uridine. Cytidine + H2O <=> Uridine + Ammonia (R01878, EC 3.5.4.5). Catalysed by cytidine deaminase: NF38_06555.
- dUMP => dUDP. ATP + dUMP <=> ADP + dUDP (R02098, EC 2.7.4.9). Catalysed by dTMP kinase: NF38_02780.
- dUMP => Deoxyuridine. dUMP + H2O <=> Deoxyuridine + Orthophosphate (R02102, EC 3.1.3.5). Catalysed by 5'-nucleotidase: NF38_07345; 5'/3'-nucleotidase: NF38_01635; 5'-nucleotidase / UDP-sugar diphosphatase: NF38_04395.
- Deoxyuridine => dUMP. ATP + Deoxyuridine <=> ADP + dUMP (R02099, EC 2.7.1.21). Catalysed by thymidine kinase: NF38_02430.
- dCMP => Deoxycytidine. dCMP + H2O <=> Deoxycytidine + Orthophosphate (R01664, EC 3.1.3.5). Catalysed by 5'-nucleotidase: NF38_07345; 5'/3'-nucleotidase: NF38_01635; 5'-nucleotidase / UDP-sugar diphosphatase: NF38_04395.
- dCMP <=> dCDP. ATP + dCMP <=> ADP + dCDP (R01665, EC 2.7.4.25). Catalysed by CMP/dCMP kinase: NF38_05995.
- Deoxycytidine => Deoxyuridine. Deoxycytidine + H2O <=> Deoxyuridine + Ammonia (R02485, EC 3.5.4.5). Catalysed by cytidine deaminase: NF38_06555.
- dCTP => dUTP. dCTP + H2O <=> dUTP + Ammonia (R02325, EC 3.5.4.13). Catalysed by dCTP deaminase: NF38_04765.
- dTMP => Thymidine. dTMP + H2O <=> Thymidine + Orthophosphate (R01569, EC 3.1.3.5). Catalysed by 5'-nucleotidase: NF38_07345; 5'/3'-nucleotidase: NF38_01635; 5'-nucleotidase / UDP-sugar diphosphatase: NF38_04395.
- Thymidine => dTMP. ATP + Thymidine <=> ADP + dTMP (R01567, EC 2.7.1.21). Catalysed by thymidine kinase: NF38_02430.
- dTTP => dTMP. dTTP + H2O <=> dTMP + Diphosphate (R11323, EC 3.6.1.9). Catalysed by nucleoside triphosphate diphosphatase: NF38_02760.
- Adenosine <=> Adenine. Adenosine + Orthophosphate <=> Adenine + alpha-D-Ribose 1-phosphate (R01561, EC 2.4.2.1). Catalysed by purine-nucleoside phosphorylase: deoD; purine-nucleoside/S-methyl-5'-thioadenosine phosphorylase / adenosine deaminase: NF38_04555.
- Xanthine => Xanthosine 5'-phosphate. Xanthosine 5'-phosphate + Diphosphate <=> Xanthine + 5-Phospho-alpha-D-ribose 1-diphosphate (R02142, EC 2.4.2.22, 2.4.2.8). Catalysed by hypoxanthine phosphoribosyltransferase: NF38_08370; xanthine phosphoribosyltransferase: NF38_01680, NF38_01760.
- Xanthosine 5'-phosphate => Xanthosine. Xanthosine 5'-phosphate + H2O <=> Xanthosine + Orthophosphate (R02719, EC 3.1.3.5). Catalysed by 5'-nucleotidase: NF38_07345; 5'/3'-nucleotidase: NF38_01635; 5'-nucleotidase / UDP-sugar diphosphatase: NF38_04395.
- Xanthosine <=> Xanthine. Xanthosine + Orthophosphate <=> Xanthine + alpha-D-Ribose 1-phosphate (R02297, EC 2.4.2.1). Catalysed by purine-nucleoside phosphorylase: deoD.
- ATP => AMP. ATP + H2O <=> AMP + Diphosphate (R00087, EC 3.6.1.9). Catalysed by nucleoside triphosphate diphosphatase: NF38_02760.
- ATP => dATP. ATP + Formate <=> dATP + CO2 + H2O (R11634, EC 1.1.98.6). Catalysed by ribonucleoside-triphosphate reductase (formate): NF38_05100.
- GTP => GMP. GTP + H2O <=> GMP + Diphosphate (R00426, EC 3.6.1.9). Catalysed by nucleoside triphosphate diphosphatase: NF38_02760.
- GTP => dGTP. GTP + Formate <=> dGTP + CO2 + H2O (R11633, EC 1.1.98.6). Catalysed by ribonucleoside-triphosphate reductase (formate): NF38_05100.
- UTP => UMP. UTP + H2O <=> UMP + Diphosphate (R00662, EC 3.6.1.9). Catalysed by nucleoside triphosphate diphosphatase: NF38_02760.
- UTP => dUTP. UTP + Formate <=> dUTP + CO2 + H2O (R11635, EC 1.1.98.6). Catalysed by ribonucleoside-triphosphate reductase (formate): NF38_05100.
- CTP => CMP. CTP + H2O <=> CMP + Diphosphate (R00515, EC 3.6.1.9). Catalysed by nucleoside triphosphate diphosphatase: NF38_02760.
- CTP => dCTP. CTP + Formate <=> dCTP + CO2 + H2O (R11636, EC 1.1.98.6). Catalysed by ribonucleoside-triphosphate reductase (formate): NF38_05100.
- XTP => Xanthosine 5'-phosphate. XTP + H2O <=> Xanthosine 5'-phosphate + Diphosphate (R02720, EC 3.6.1.66). Catalysed by XTP/dITP diphosphohydrolase: NF38_04105.
- dIDP <=> dITP. ATP + dIDP <=> ADP + dITP (R03530, EC 2.7.4.6). Catalysed by nucleoside-diphosphate kinase: NF38_00595.
- dITP => 2'-Deoxyinosine 5'-phosphate. dITP + H2O <=> 2'-Deoxyinosine 5'-phosphate + Diphosphate (R03531, EC 3.6.1.66). Catalysed by XTP/dITP diphosphohydrolase: NF38_04105.
- 2'-Deoxyinosine 5'-phosphate => Deoxyinosine. 2'-Deoxyinosine 5'-phosphate + H2O <=> Deoxyinosine + Orthophosphate (R12958, EC 3.1.3.5). Catalysed by 5'-nucleotidase: NF38_07345; 5'/3'-nucleotidase: NF38_01635; 5'-nucleotidase / UDP-sugar diphosphatase: NF38_04395.
- Deoxyinosine <=> Hypoxanthine. Deoxyinosine + Orthophosphate <=> Hypoxanthine + 2-Deoxy-D-ribose 1-phosphate (R02748, EC 2.4.2.1). Catalysed by purine-nucleoside phosphorylase: deoD.
- IDP <=> ITP. ATP + IDP <=> ADP + ITP (R00722, EC 2.7.4.6). Catalysed by nucleoside-diphosphate kinase: NF38_00595.
- dAMP <=> dADP. ATP + dAMP <=> ADP + dADP (R01547, EC 2.7.4.3). Catalysed by adenylate kinase: NF38_03635.
- dAMP => Deoxyadenosine. dAMP + H2O <=> Deoxyadenosine + Orthophosphate (R02088, EC 3.1.3.5). Catalysed by 5'-nucleotidase: NF38_07345; 5'/3'-nucleotidase: NF38_01635; 5'-nucleotidase / UDP-sugar diphosphatase: NF38_04395.
- Deoxyadenosine <=> Adenine. Deoxyadenosine + Orthophosphate <=> Adenine + 2-Deoxy-D-ribose 1-phosphate (R02557, EC 2.4.2.1). Catalysed by purine-nucleoside phosphorylase: deoD.

Name of this pathway: Nucleotide metabolism - Haemophilus influenzae Hi375
KEGG pathway hih01232
Class: Pathway map

[Modules complete in this genome]
- Adenine ribonucleotide biosynthesis, IMP => ADP,ATP (M00049)
- Guanine ribonucleotide biosynthesis, IMP => GDP,GTP (M00050)
- Pyrimidine ribonucleotide biosynthesis, UMP => UDP/UTP,CDP/CTP (M00052)
- Deoxyribonucleotide biosynthesis, ADP/GDP/CDP/UDP => dATP/dGTP/dCTP/dUTP (M00053)
- Pyrimidine deoxyribonucleotide biosynthesis, UDP => dTTP (M00938)
